SRR9220488.asm1 (Gibbons-Lab/2021_microbiome_course_data): Transport, Inner Membrane (part 1 of 3)
Organism: an organism or community that the file does not name
410 reactions and 355 genes.
The model file names no subsystems; reactions are grouped by the subsystem or pathway that their identifiers have in BiGG, VMH, KEGG or MetaCyc, so a group may be only a fragment of its pathway.

1. 1,2 diacylglycerol transport via flipping (periplasm to cytoplasm, n-C14:0) (12DGR140tipp)
   1,2-Diacyl-sn-glycerol (ditetradecanoyl, n-C14:0) [periplasm] → 1,2-Diacyl-sn-glycerol (ditetradecanoyl, n-C14:0) [cytosol]
   MetaNetX MNXR94676

2. 1,2 diacylglycerol transport via flipping (periplasm to cytoplasm, n-C16:0) (12DGR160tipp)
   1,2-Diacyl-sn-glycerol (dihexadecanoyl, n-C16:0) [periplasm] → 1,2-Diacyl-sn-glycerol (dihexadecanoyl, n-C16:0) [cytosol]
   MetaNetX MNXR94678

3. 1,2 diacylglycerol transport via flipping (periplasm to cytoplasm, n-C18:0) (12DGR180tipp)
   1,2-Diacyl-sn-glycerol (dioctadecanoyl, n-C18:0) [periplasm] → 1,2-Diacyl-sn-glycerol (dioctadecanoyl, n-C18:0) [cytosol]
   MetaNetX MNXR94680

4. 1,2 diacylglycerol transport via flipping (periplasm to cytoplasm, n-C18:1) (12DGR181tipp)
   1,2-Diacyl-sn-glycerol (dioctadec-11-enoyl, n-C18:1) [periplasm] → 1,2-Diacyl-sn-glycerol (dioctadec-11-enoyl, n-C18:1) [cytosol]
   MetaNetX MNXR94681

5. (R)-Propane-1,2-diol facilitated transport (periplasm) (12PPDRtpp)
   (R)-Propane-1,2-diol [periplasm] ⇌ (R)-Propane-1,2-diol [cytosol]
   Genes: k141_83_87
   MetaNetX MNXR94683

6. (S)-Propane-1,2-diol facilitated transport (periplasm) (12PPDStpp)
   (S)-Propane-1,2-diol [periplasm] ⇌ (S)-Propane-1,2-diol [cytosol]
   Genes: k141_83_87
   MetaNetX MNXR94684

7. 1,4-alpha-D-glucan transport via ABC system (periplasm) (14GLUCANabcpp)
   1,4-alpha-D-glucan [periplasm] + ATP [cytosol] + H2O [cytosol] → 1,4-alpha-D-glucan [cytosol] + ADP [cytosol] + H+ [cytosol] + Phosphate [cytosol]
   Genes: k141_409_103 and k141_409_104 and k141_409_105 and k141_409_106
   MetaNetX MNXR94693

8. 2,3-diaminopropionate transport in via proton symport (23DAPPAt2pp)
   2,3-diaminopropionate [periplasm] + H+ [periplasm] → 2,3-diaminopropionate [cytosol] + H+ [cytosol]
   MetaNetX MNXR94727

9. 2 5 diketo D gluconate transport via proton symport  reversible  periplasm (25DKGLCNt2rpp)
   2,5-diketo-D-gluconate [periplasm] + H+ [periplasm] → 2,5-diketo-D-gluconate [cytosol] + H+ [cytosol]

10. 2-Acyl-sn-glycero-3-phosphatidate (n-C12:0) transporter via facilitated diffusion (periplasm) (2AGPA120tipp)
   2-dodecanoyl-sn-glycerol 3-phosphate [periplasm] → 2-dodecanoyl-sn-glycerol 3-phosphate [cytosol]
   Genes: k141_86_175
   MetaNetX MNXR94743

11. 2-Acyl-sn-glycero-3-phosphatidate (n-C14:1) transporter via facilitated diffusion (periplasm) (2AGPA141tipp)
   2-tetradec-7-enoyl-sn-glycerol 3-phosphate [periplasm] → 2-tetradec-7-enoyl-sn-glycerol 3-phosphate [cytosol]
   Genes: k141_86_175
   MetaNetX MNXR94745

12. 2-Acyl-sn-glycero-3-phosphatidate (n-C16:1) transporter via facilitated diffusion (periplasm) (2AGPA161tipp)
   2-hexadec-9-enoyl-sn-glycerol 3-phosphate [periplasm] → 2-hexadec-9-enoyl-sn-glycerol 3-phosphate [cytosol]
   Genes: k141_86_175
   MetaNetX MNXR94747

13. 2-Acyl-sn-glycero-3-phosphoethanolamine (n-C12:0) transporter via facilitated diffusion (periplasm) (2AGPE120tipp)
   2-Acyl-sn-glycero-3-phosphoethanolamine (n-C12:0) [periplasm] → 2-Acyl-sn-glycero-3-phosphoethanolamine (n-C12:0) [cytosol]
   Genes: k141_86_175
   MetaNetX MNXR94750

14. 2-Acyl-sn-glycero-3-phosphoethanolamine (n-C14:0) transporter via facilitated diffusion (periplasm) (2AGPE140tipp)
   2-Acyl-sn-glycero-3-phosphoethanolamine (n-C14:0) [periplasm] → 2-Acyl-sn-glycero-3-phosphoethanolamine (n-C14:0) [cytosol]
   Genes: k141_86_175
   MetaNetX MNXR94751

15. 2-Acyl-sn-glycero-3-phosphoethanolamine (n-C14:1) transporter via facilitated diffusion (periplasm) (2AGPE141tipp)
   2-Acyl-sn-glycero-3-phosphoethanolamine (n-C14:1) [periplasm] → 2-Acyl-sn-glycero-3-phosphoethanolamine (n-C14:1) [cytosol]
   Genes: k141_86_175
   MetaNetX MNXR94752

16. 2-Acyl-sn-glycero-3-phosphoethanolamine (n-C16:0) transporter via facilitated diffusion (periplasm) (2AGPE160tipp)
   2-Acyl-sn-glycero-3-phosphoethanolamine (n-C16:0) [periplasm] → 2-Acyl-sn-glycero-3-phosphoethanolamine (n-C16:0) [cytosol]
   Genes: k141_86_175
   MetaNetX MNXR94753

17. 2-Acyl-sn-glycero-3-phosphoethanolamine (n-C16:1) transporter via facilitated diffusion (periplasm) (2AGPE161tipp)
   2-Acyl-sn-glycero-3-phosphoethanolamine (n-C16:1) [periplasm] → 2-Acyl-sn-glycero-3-phosphoethanolamine (n-C16:1) [cytosol]
   Genes: k141_86_175
   MetaNetX MNXR94754

18. 2-Acyl-sn-glycero-3-phosphoethanolamine (n-C18:0) transporter via facilitated diffusion (periplasm) (2AGPE180tipp)
   2-Acyl-sn-glycero-3-phosphoethanolamine (n-C18:0) [periplasm] → 2-Acyl-sn-glycero-3-phosphoethanolamine (n-C18:0) [cytosol]
   Genes: k141_86_175
   MetaNetX MNXR94755

19. 2-Acyl-sn-glycero-3-phosphoethanolamine (n-C18:1) transporter via facilitated diffusion (periplasm) (2AGPE181tipp)
   2-Acyl-sn-glycero-3-phosphoethanolamine (n-C18:1) [periplasm] → 2-Acyl-sn-glycero-3-phosphoethanolamine (n-C18:1) [cytosol]
   Genes: k141_86_175
   MetaNetX MNXR94756

20. 2-Acyl-sn-glycero-3-phosphoglycerol (n-C12:0) transporter via facilitated diffusion (periplasm) (2AGPG120tipp)
   2-Acyl-sn-glycero-3-phosphoglycerol (n-C12:0) [periplasm] → 2-Acyl-sn-glycero-3-phosphoglycerol (n-C12:0) [cytosol]
   Genes: k141_86_175
   MetaNetX MNXR94764

21. 2-Acyl-sn-glycero-3-phosphoglycerol (n-C14:0) transporter via facilitated diffusion (periplasm) (2AGPG140tipp)
   2-Acyl-sn-glycero-3-phosphoglycerol (n-C14:0) [periplasm] → 2-Acyl-sn-glycero-3-phosphoglycerol (n-C14:0) [cytosol]
   Genes: k141_86_175
   MetaNetX MNXR94765

22. 2-Acyl-sn-glycero-3-phosphoglycerol (n-C14:1) transporter via facilitated diffusion (periplasm) (2AGPG141tipp)
   2-Acyl-sn-glycero-3-phosphoglycerol (n-C14:1) [periplasm] → 2-Acyl-sn-glycero-3-phosphoglycerol (n-C14:1) [cytosol]
   Genes: k141_86_175
   MetaNetX MNXR94766

23. 2-Acyl-sn-glycero-3-phosphoglycerol (n-C16:0) transporter via facilitated diffusion (periplasm) (2AGPG160tipp)
   2-Acyl-sn-glycero-3-phosphoglycerol (n-C16:0) [periplasm] → 2-Acyl-sn-glycero-3-phosphoglycerol (n-C16:0) [cytosol]
   Genes: k141_86_175
   MetaNetX MNXR94767

24. 2-Acyl-sn-glycero-3-phosphoglycerol (n-C16:1) transporter via facilitated diffusion (periplasm) (2AGPG161tipp)
   2-Acyl-sn-glycero-3-phosphoglycerol (n-C16:1) [periplasm] → 2-Acyl-sn-glycero-3-phosphoglycerol (n-C16:1) [cytosol]
   Genes: k141_86_175
   MetaNetX MNXR94768

25. 2-Acyl-sn-glycero-3-phosphoglycerol (n-C18:0) transporter via facilitated diffusion (periplasm) (2AGPG180tipp)
   2-Acyl-sn-glycero-3-phosphoglycerol (n-C18:0) [periplasm] → 2-Acyl-sn-glycero-3-phosphoglycerol (n-C18:0) [cytosol]
   Genes: k141_86_175
   MetaNetX MNXR94769

26. 2-Acyl-sn-glycero-3-phosphoglycerol (n-C18:1) transporter via facilitated diffusion (periplasm) (2AGPG181tipp)
   2-Acyl-sn-glycero-3-phosphoglycerol (n-C18:1) [periplasm] → 2-Acyl-sn-glycero-3-phosphoglycerol (n-C18:1) [cytosol]
   Genes: k141_86_175
   MetaNetX MNXR94770

27. 2 ketogluconate transporter (2DHGLCNkt_tpp)
   2-Dehydro-D-gluconate [periplasm] + H+ [periplasm] → 2-Dehydro-D-gluconate [cytosol] + H+ [cytosol]
   Genes: k141_299_34
   MetaNetX MNXR94790

28. D Glycerate 2 phosphate phosphate antiporter periplasm (2PGt6pp)
   D-Glycerate 2-phosphate [periplasm] + Phosphate [cytosol] → D-Glycerate 2-phosphate [cytosol] + Phosphate [periplasm]
   Genes: k141_45_12
   MetaNetX MNXR94825

29. H+/Isovalerate symport (periplasm) (3MBt2pp)
   3-Methylbutanoic acid [periplasm] + H+ [periplasm] → 3-Methylbutanoic acid [cytosol] + H+ [cytosol]
   Genes: k141_409_71
   MetaNetX MNXR94916

30. Na+/Isovalerate symport (periplasm) (3MBt4pp)
   3-Methylbutanoic acid [periplasm] + Sodium [periplasm] → 3-Methylbutanoic acid [cytosol] + Sodium [cytosol]
   Genes: k141_409_71
   MetaNetX MNXR94917

31. 3OXOADPt LPAREN pp RPAREN (3OXOADPt_pp)
   3-Oxoadipate [periplasm] + H+ [periplasm] → 3-Oxoadipate [cytosol] + H+ [cytosol]
   Genes: k141_413_47
   MetaNetX MNXR94969

32. 3 Phospho D glycerate phosphate antiporter periplasm (3PGt6pp)
   3-Phospho-D-glycerate [periplasm] + Phosphate [cytosol] → 3-Phospho-D-glycerate [cytosol] + Phosphate [periplasm]
   Genes: k141_45_12
   MetaNetX MNXR94972

33. P-aminobenzoyl glutamate:H+ symporter (4ABZGLUtr)
   4-aminobenzoyl-glutamate [periplasm] + H+ [periplasm] → 4-aminobenzoyl-glutamate [cytosol] + H+ [cytosol]
   Genes: k141_410_13

34. 4 hydroxyphenylacetate transport in via proton symport periplasm (4HOXPACt2pp)
   4-Hydroxyphenylacetate [periplasm] + H+ [periplasm] → 4-Hydroxyphenylacetate [cytosol] + H+ [cytosol]
   Genes: k141_267_178
   MetaNetX MNXR95020

35. 4 hydroxyphenylacetate transport in via proton symport periplasm (4HOXPACt2pp_1)
   4 Hydroxyphenylacetic acid C8H8O3 [periplasm] + H+ [periplasm] → 4 Hydroxyphenylacetic acid C8H8O3 [cytosol] + H+ [cytosol]
   Genes: k141_267_178
   MetaNetX MNXR137948

36. 4-hydroxy-L-threonine transport (4HTHRtrpp)
   4-Hydroxy-L-threonine [periplasm] + H+ [periplasm] → 4-Hydroxy-L-threonine [cytosol] + H+ [cytosol]
   Genes: k141_378_143
   MetaNetX MNXR95026

37. 5-Dehydro-D-gluconate transport via proton symport, reversible (periplasm) (5DGLCNt2rpp)
   5-Dehydro-D-gluconate [periplasm] + H+ [periplasm] → 5-Dehydro-D-gluconate [cytosol] + H+ [cytosol]
   Genes: k141_230_73
   Rhea 28819, 28820; MetaNetX MNXR95066

38. 5-Methylthio-D-ribose transport via proton symport (periplasm) (5MTRtpp)
   5-Methylthio-D-ribose [periplasm] + H+ [periplasm] → 5-Methylthio-D-ribose [cytosol] + H+ [cytosol]
   MetaNetX MNXR95090

39. Acetoacetate transport via proton symport  (periplasm) (ACACt2pp)
   Acetoacetate [periplasm] + H+ [periplasm] → Acetoacetate [cytosol] + H+ [cytosol]
   Genes: k141_475_173
   MetaNetX MNXR95207

40. Acetaldehyde reversible transport (periplasm) (ACALDtpp)
   Acetaldehyde [periplasm] ⇌ Acetaldehyde [cytosol]
   Genes: none (spontaneous)
   MetaNetX MNXR95212

41. N-acetylneuraminate proton symport (periplasm) (ACNAMt2pp)
   N-Acetylneuraminate [periplasm] + H+ [periplasm] → N-Acetylneuraminate [cytosol] + H+ [cytosol]
   Genes: k141_378_46
   Rhea 28987, 28988; MetaNetX MNXR95291

42. Citrate transport via sodium symport  periplasm (ACONCt4pp)
   Cis-Aconitate [periplasm] + Sodium [periplasm] → Cis-Aconitate [cytosol] + Sodium [cytosol]

43. O-Acetyl-L-serine export via facilitated transport (ACSERtpp)
   O-Acetyl-L-serine [cytosol] → O-Acetyl-L-serine [periplasm]
   Genes: k141_381_147 or k141_413_37
   Rhea 29659, 29660; MetaNetX MNXR95416

44. Acetate reversible transport via proton symport (periplasm) (ACt2rpp)
   Acetate [periplasm] + H+ [periplasm] → Acetate [cytosol] + H+ [cytosol]
   Genes: k141_120_126 or k141_409_71
   MetaNetX MNXR95429

45. Na+/Acetate symport (periplasm) (ACt4pp)
   Acetate [periplasm] + Sodium [periplasm] → Acetate [cytosol] + Sodium [cytosol]
   Genes: k141_409_71
   MetaNetX MNXR95430

46. Acetate transport in via proton symport (ACt5pp)
   Acetate [periplasm] + 2 H+ [periplasm] → Acetate [cytosol] + 2 H+ [cytosol]
   Genes: k141_680_12

47. Adenine transport via proton symport (reversible) (periplasm) (ADEt2rpp)
   Adenine [periplasm] + H+ [periplasm] → Adenine [cytosol] + H+ [cytosol]
   Genes: k141_299_57 or k141_299_6 or k141_559_9
   Rhea 28719, 28720; MetaNetX MNXR95446

48. Adenosine transport in via proton symport (periplasm) (ADNt2pp)
   Adenosine [periplasm] + H+ [periplasm] → Adenosine [cytosol] + H+ [cytosol]
   Genes: k141_406_128 or k141_695_4
   Rhea 29987, 29988; MetaNetX MNXR95461

49. AEP transport via ABC system periplasm (AEPabcpp)
   2-Aminoethylphosphonate [periplasm] + ATP [cytosol] + H2O [cytosol] → 2-Aminoethylphosphonate [cytosol] + ADP [cytosol] + H+ [cytosol] + Phosphate [cytosol]
   Genes: k141_406_150 or (k141_120_72 and k141_393_75) or (k141_409_37 and k141_409_38 and k141_409_39)
   Rhea 32775, 32776; MetaNetX MNXR95498

50. Aminoimidazole riboside facilitated transport periplasm (AIRStpp)
   Aminoimidazole-riboside [periplasm] ⇌ Aminoimidazole-riboside [cytosol]
   MetaNetX MNXR95648

51. 2-oxoglutarate reversible transport via symport (periplasm) (AKGt2rpp)
   2-Oxoglutarate [periplasm] + H+ [periplasm] → 2-Oxoglutarate [cytosol] + H+ [cytosol]
   Genes: k141_413_47
   Rhea 29011, 29012; MetaNetX MNXR95661

52. D-alanyl-D-alanine (DalaDala) transport via ABC system (periplasm) (ALAALAabcpp)
   D-Alanyl-D-alanine [periplasm] + ATP [cytosol] + H2O [cytosol] → ADP [cytosol] + D-Alanyl-D-alanine [cytosol] + H+ [cytosol] + Phosphate [cytosol]
   Genes: (k141_117_10 and k141_117_12 and k141_117_8 and k141_117_9) or (k141_117_10 and k141_117_11 and k141_117_12 and k141_117_8 and k141_117_9) or (k141_633_52 and k141_633_53 and k141_633_54 and k141_633_55 and k141_633_56)
   MetaNetX MNXR95677

53. Allantoin transport in via proton symport (periplasm) (ALLTNt2rpp)
   Allantoin [periplasm] + H+ [periplasm] → Allantoin [cytosol] + H+ [cytosol]
   Genes: k141_707_14
   MetaNetX MNXR95770

54. D-allose transport via ABC system (periplasm) (ALLabcpp)
   D-Allose [periplasm] + ATP [cytosol] + H2O [cytosol] → ADP [cytosol] + D-Allose [cytosol] + H+ [cytosol] + Phosphate [cytosol]
   Genes: k141_299_89 and k141_299_90 and k141_475_100
   MetaNetX MNXR95775

55. Ampicilin transport  periplasm (APCtpp)
   Ampicillin [periplasm] → Ampicillin [cytosol]

56. L-asparagine reversible transport via proton symport (periplasm) (ASNt2rpp)
   L-Asparagine [periplasm] + H+ [periplasm] → L-Asparagine [cytosol] + H+ [cytosol]
   Genes: k141_203_3
   MetaNetX MNXR96066

57. Arsenite efflux via ATP hydrolysis (periplasm) (ASO3t8pp), EC 3.6.3.16
   Arsenite [cytosol] + ATP [cytosol] + H2O [cytosol] → ADP [cytosol] + Arsenite [periplasm] + H+ [cytosol] + Phosphate [cytosol]
   Genes: k141_380_27
   Rhea 11348, 11349; MetaNetX MNXR96072

58. Arsenate reversible transport via symport (periplasm) (ASO4rt2rpp)
   Arsenate [periplasm] + H+ [periplasm] → Arsenate [cytosol] + H+ [cytosol]
   Genes: k141_336_3 or k141_378_270 or k141_380_37
   MetaNetX MNXR96074

59. L-aspartate transport via ABC system (periplasm) (ASPabcpp), EC 3.6.3.21
   L-Aspartate [periplasm] + ATP [cytosol] + H2O [cytosol] → ADP [cytosol] + L-Aspartate [cytosol] + H+ [cytosol] + Phosphate [cytosol]
   Genes: (k141_378_1 and k141_378_2 and k141_378_3 and k141_378_4) or (k141_591_33 and k141_591_34 and k141_591_35 and k141_591_36)
   Rhea 29039, 29040; MetaNetX MNXR96103

60. L-aspartate uptake via facillitated diffusion (ASPtpp)
   L-Aspartate [periplasm] ⇌ L-Aspartate [cytosol]
   Genes: k141_615_66

61. Succinate:aspartate antiporter (periplasm) (SUCASPtpp)
   L-Aspartate [periplasm] + Succinate [cytosol] ⇌ L-Aspartate [cytosol] + Succinate [periplasm]
   Genes: k141_267_5 or k141_409_19 or k141_591_60
   Rhea 29343, 29344; MetaNetX MNXR104611

62. Succinate transport via diffusion in (periplasm) (SUCCt1pp)
   Succinate [periplasm] ⇌ Succinate [cytosol]
   Genes: k141_615_66

63. Citrate transport via succinate antiport (periplasm) (CITt7pp)
   Citrate [periplasm] + Succinate [cytosol] → Citrate [cytosol] + Succinate [periplasm]
   Genes: k141_591_69
   Rhea 28835, 28836; MetaNetX MNXR96752

64. Succinate transport via proton symport (2 H) (periplasm) (SUCCt2_2pp)
   2 H+ [periplasm] + Succinate [periplasm] → 2 H+ [cytosol] + Succinate [cytosol]
   Genes: k141_120_126 or k141_680_12
   Rhea 29303, 29304; MetaNetX MNXR104620

65. Succinate:fumarate antiporter (periplasm) (SUCFUMtpp)
   Fumarate [periplasm] + Succinate [cytosol] ⇌ Fumarate [cytosol] + Succinate [periplasm]
   Genes: k141_257_12 or k141_267_5 or k141_409_19 or k141_591_60
   Rhea 29323, 29324; MetaNetX MNXR104633

66. Fumarate transport via diffusion in (periplasm) (FUMt1pp)
   Fumarate [periplasm] ⇌ Fumarate [cytosol]
   Genes: k141_615_66

67. Succintate transport via proton symport (3 H) (periplasm) (SUCCt2_3pp)
   3 H+ [periplasm] + Succinate [periplasm] → 3 H+ [cytosol] + Succinate [cytosol]
   Genes: k141_257_12 or k141_267_5 or k141_409_19
   MetaNetX MNXR104621

68. Succinate:malate antiporter (periplasm) (SUCMALtpp)
   L-Malate [periplasm] + Succinate [cytosol] ⇌ L-Malate [cytosol] + Succinate [periplasm]
   Genes: k141_267_5 or k141_409_19 or k141_591_60
   Rhea 29327, 29328; MetaNetX MNXR97456

69. Succinate:D-tartrate antiporter (periplasm) (SUCTARTtpp)
   Succinate [cytosol] + D-tartrate [periplasm] ⇌ Succinate [periplasm] + D-tartrate [cytosol]
   Genes: k141_409_19
   Rhea 34763, 34764; MetaNetX MNXR104642

70. Tartrate/succinate antiporter (periplasm) (TARTRt7pp)
   Succinate [cytosol] + L-tartrate [periplasm] ⇌ Succinate [periplasm] + L-tartrate [cytosol]
   Genes: k141_378_196
   Rhea 29259, 29260; MetaNetX MNXR104723

71. D Tartrate facilitated transport periplasm (TARTRDtpp)
   D-tartrate [periplasm] ⇌ D-tartrate [cytosol]
   Genes: k141_641_15
   Rhea 35199, 35200; MetaNetX MNXR104722

72. Aspartate transport via proton symport (2 H) (periplasm) (ASPt2_2pp)
   L-Aspartate [periplasm] + 2 H+ [periplasm] → L-Aspartate [cytosol] + 2 H+ [cytosol]
   Genes: k141_680_12
   Rhea 29287, 29288; MetaNetX MNXR96104

73. L-asparate transport via proton symport (3 H) (periplasm) (ASPt2_3pp)
   L-Aspartate [periplasm] + 3 H+ [periplasm] → L-Aspartate [cytosol] + 3 H+ [cytosol]
   Genes: k141_257_12 or k141_267_5 or k141_409_19
   MetaNetX MNXR96105

74. L-aspartate transport in via proton symport (periplasm) (ASPt2pp)
   L-Aspartate [periplasm] + H+ [periplasm] → L-Aspartate [cytosol] + H+ [cytosol]
   Genes: k141_409_61
   MetaNetX MNXR96106

75. Beta-alanine transport in via proton symport (periplasm) (BALAt2pp)
   Beta-Alanine [periplasm] + H+ [periplasm] → Beta-Alanine [cytosol] + H+ [cytosol]
   Genes: k141_267_72 or k141_322_32 or k141_86_10
   Rhea 29459, 29460; MetaNetX MNXR96212

76. Biotin transport via proton symport (periplasm) (BTNt2ipp)
   Biotin [periplasm] + H+ [periplasm] → Biotin [cytosol] + H+ [cytosol]
   MetaNetX MNXR96334

77. Butanesulfonate transport via ABC system (periplasm) (BUTSO3abcpp)
   ATP [cytosol] + Butanesulfonate [periplasm] + H2O [cytosol] → ADP [cytosol] + Butanesulfonate [cytosol] + H+ [cytosol] + Phosphate [cytosol]
   Genes: k141_241_6 or k141_78_91 or (k141_241_6 and k141_78_93) or (k141_78_91 and k141_78_94) or (k141_241_5 and k141_241_6 and k141_241_7) or (k141_78_91 and k141_78_93 and k141_78_94)
   MetaNetX MNXR96350

78. Butyrate transport via proton symport, reversible (periplasm) (BUTt2rpp)
   Butyrate (n-C4:0) [periplasm] + H+ [periplasm] → Butyrate (n-C4:0) [cytosol] + H+ [cytosol]
   Genes: k141_409_71 or k141_475_173
   MetaNetX MNXR96353

79. Butyrate transport via sodium symport (periplasm) (BUTt4pp)
   Butyrate (n-C4:0) [periplasm] + Sodium [periplasm] → Butyrate (n-C4:0) [cytosol] + Sodium [cytosol]
   Genes: k141_409_71
   MetaNetX MNXR96354

80. Benzyl alcohol transport in via proton symport (periplasm) (BZALCt2pp)
   Benzyl alcohol [periplasm] + H+ [periplasm] → Benzyl alcohol [cytosol] + H+ [cytosol]
   MetaNetX MNXR96360

81. Benzoate transport in via proton symport (periplasm) (BZt1pp)
   Benzoate [periplasm] + H+ [periplasm] → Benzoate [cytosol] + H+ [cytosol]
   Genes: k141_241_16
   MetaNetX MNXR96371

82. Benzoate transport in via proton symport  2H (BZt2_pp)
   Benzoate [periplasm] + 2 H+ [periplasm] → Benzoate [cytosol] + 2 H+ [cytosol]
   Genes: k141_680_12

83. Calcium transport via ABC system (periplasm) (CA2abcpp), EC 3.6.3.8
   ATP [cytosol] + Calcium [periplasm] + H2O [cytosol] → ADP [cytosol] + Calcium [cytosol] + H+ [cytosol] + Phosphate [cytosol]
   Genes: k141_267_106 or k141_754_51
   Rhea 18105, 18106; MetaNetX MNXR96434

84. L-Cysteinylglycine (Cys-Gly) transport via ABC system (periplasm) (CGLYabcpp)
   ATP [cytosol] + Cys Gly [periplasm] + H2O [cytosol] → ADP [cytosol] + Cys Gly [cytosol] + H+ [cytosol] + Phosphate [cytosol]
   Genes: k141_633_52 and k141_633_53 and k141_633_54 and k141_633_55 and k141_633_56
   MetaNetX MNXR96656

85. Citrate proton symport periplasm (CITt_kt)
   Citrate [periplasm] + H+ [periplasm] → Citrate [cytosol] + H+ [cytosol]
   Genes: k141_413_47 or k141_83_69
   Rhea 32123, 32124; MetaNetX MNXR96746

86. Chloramphenicol transport via diffusion  periplasm to cytosol (CMt2ppi)
   Chloramphenicol [periplasm] → Chloramphenicol [cytosol]

87. CO2 transporter via diffusion (periplasm) (CO2tpp)
   CO2 [periplasm] ⇌ CO2 [cytosol]
   Genes: none (spontaneous)
   MetaNetX MNXR96810

88. Coprogen transport via ABC system (periplasm) (CPGNabcpp)
   ATP [cytosol] + Coprogen [periplasm] + H2O [cytosol] → ADP [cytosol] + Coprogen [cytosol] + H+ [cytosol] + Phosphate [cytosol]
   Genes: k141_507_12 and k141_507_13 and k141_507_14
   MetaNetX MNXR96873

89. Creatine transport via proton symport  reversible  periplasm (CREATtpp)
   Creatine cytosol [periplasm] + H+ [periplasm] → Creatine cytosol [cytosol] + H+ [cytosol]
   Genes: k141_409_32

90. L-carnitine transport via ABC system (periplasm) (CRNabcpp)
   ATP [cytosol] + L-Carnitine [periplasm] + H2O [cytosol] → ADP [cytosol] + L-Carnitine [cytosol] + H+ [cytosol] + Phosphate [cytosol]
   Genes: (k141_242_3 and k141_86_24) or (k141_475_74 and k141_475_75) or (k141_86_24 and k141_86_25 and k141_86_26)
   Rhea 38719, 38720; MetaNetX MNXR96905

91. L-carnitine outward transport (H+ antiport) (CRNt2rpp)
   L-Carnitine [periplasm] + H+ [periplasm] → L-Carnitine [cytosol] + H+ [cytosol]
   Genes: k141_409_32
   MetaNetX MNXR96907

92. Carnitine/butyrobetaine antiporter (periplasm) (CRNt7pp)
   L-Carnitine [periplasm] + Gamma-butyrobetaine [cytosol] → L-Carnitine [cytosol] + Gamma-butyrobetaine [periplasm]
   Genes: k141_120_96
   Rhea 29427, 29428; MetaNetX MNXR96908

93. Cytosine transport in via proton symport (periplasm) (CSNt2pp)
   Cytosine [periplasm] + H+ [periplasm] → Cytosine [cytosol] + H+ [cytosol]
   Genes: k141_241_33
   Rhea 29935, 29936; MetaNetX MNXR96929

94. Crotonobetaine transport via ABC system (periplasm) (CTBTabcpp)
   ATP [cytosol] + Crotonobetaine [periplasm] + H2O [cytosol] → ADP [cytosol] + Crotonobetaine [cytosol] + H+ [cytosol] + Phosphate [cytosol]
   Genes: k141_86_24 and k141_86_25 and k141_86_26
   MetaNetX MNXR96938

95. Cronobetaine outward transport (H+ antiport) (CTBTt2rpp)
   Crotonobetaine [periplasm] + H+ [periplasm] ⇌ Crotonobetaine [cytosol] + H+ [cytosol]
   Genes: k141_409_32
   MetaNetX MNXR96939

96. Copper transport via ABC system (periplasm) (CUabcpp), EC 3.6.3.4
   ATP [cytosol] + Copper [periplasm] + H2O [cytosol] → ADP [cytosol] + Copper [cytosol] + H+ [cytosol] + Phosphate [cytosol]
   Genes: k141_573_96 or k141_63_12 or (k141_554_38 and k141_727_28)
   Rhea 10376, 10377; MetaNetX MNXR96952

97. Cyanate transport via proton symport  periplasm (CYANt2pp)
   Hydrogen cyanide [periplasm] + H+ [periplasm] → Hydrogen cyanide [cytosol] + H+ [cytosol]
   Genes: k141_241_28 or k141_554_109

98. Cyanate transport via proton symport (periplasm) (CYNTt2pp)
   Cyanate [periplasm] + H+ [periplasm] → Cyanate [cytosol] + H+ [cytosol]
   Genes: k141_241_28
   Rhea 29231, 29232; MetaNetX MNXR96962

99. D-cysteine uptake via ABC system (periplasm) (CYSDabcpp)
   ATP [cytosol] + D-Cysteine [periplasm] + H2O [cytosol] → ADP [cytosol] + D-Cysteine [cytosol] + H+ [cytosol] + Phosphate [cytosol]
   MetaNetX MNXR96996

100. Cytidine transport in via proton symport (periplasm) (CYTDt2pp)
   Cytidine [periplasm] + H+ [periplasm] → Cytidine [cytosol] + H+ [cytosol]
   Genes: k141_406_128 or k141_695_4
   Rhea 29983, 29984; MetaNetX MNXR97044

101. Co transport via diffusion (periplasm to cytosol) (Cotpp)
   Carbon monoxide [periplasm] ⇌ Carbon monoxide [cytosol]
   Genes: none (spontaneous)
   MetaNetX MNXR96863

102. Deoxyadenosine transport in via proton symport (periplasm) (DADNt2pp)
   Deoxyadenosine [periplasm] + H+ [periplasm] → Deoxyadenosine [cytosol] + H+ [cytosol]
   Genes: k141_406_128 or k141_695_4
   Rhea 29979, 29980; MetaNetX MNXR97080

103. D-alanine transport via ABC peptide transporter (DALAabcpp)
   D-Alanine [periplasm] + ATP [cytosol] + H2O [cytosol] → ADP [cytosol] + D-Alanine [cytosol] + H+ [cytosol] + Phosphate [cytosol]
   Genes: k141_230_118 and k141_230_119 and k141_230_120 and k141_230_121 and k141_230_124

104. D-alanine transport in via proton symport (periplasm) (DALAt2pp)
   D-Alanine [periplasm] + H+ [periplasm] → D-Alanine [cytosol] + H+ [cytosol]
   Genes: k141_267_72 or k141_322_32
   Rhea 28903, 28904; MetaNetX MNXR97135

105. M-diaminopimelic acid ABC transport (periplasm) (DAPabcpp)
   Meso-2,6-Diaminoheptanedioate [periplasm] + ATP [cytosol] + H2O [cytosol] → Meso-2,6-Diaminoheptanedioate [cytosol] + ADP [cytosol] + H+ [cytosol] + Phosphate [cytosol]
   Genes: k141_83_17
   MetaNetX MNXR97146

106. Deoxycytidine transport in via proton symport (periplasm) (DCYTt2pp)
   Deoxycytidine [periplasm] + H+ [periplasm] → Deoxycytidine [cytosol] + H+ [cytosol]
   Genes: k141_406_128 or k141_695_4
   Rhea 29975, 29976; MetaNetX MNXR97209

107. 2-dehydro-3-deoxy-D-gluconate transport via proton symport, reversible (periplasm) (DDGLCNt2rpp)
   2-Dehydro-3-deoxy-D-gluconate [periplasm] + H+ [periplasm] → 2-Dehydro-3-deoxy-D-gluconate [cytosol] + H+ [cytosol]
   Genes: k141_231_61
   Rhea 29943, 29944; MetaNetX MNXR138207

108. Deoxyguanosine transport in via proton symport (periplasm) (DGSNt2pp)
   Deoxyguanosine [periplasm] + H+ [periplasm] → Deoxyguanosine [cytosol] + H+ [cytosol]
   Genes: k141_695_4
   MetaNetX MNXR97325

109. Dihydroxyacetone transport via facilitated diffusion (periplasm) (DHAtpp)
   Dihydroxyacetone [periplasm] ⇌ Dihydroxyacetone [cytosol]
   MetaNetX MNXR97367

110. Deoxyinosine transport in via proton symport (periplasm) (DINSt2pp)
   Deoxyinosine [periplasm] + H+ [periplasm] → Deoxyinosine [cytosol] + H+ [cytosol]
   Genes: k141_695_4
   Rhea 29971, 29972; MetaNetX MNXR97465

111. Deoxy D ribose transport via proton symport periplasm (DRIBtpp)
   Deoxyribose [periplasm] + H+ [periplasm] → Deoxyribose [cytosol] + H+ [cytosol]
   Genes: k141_86_143
   MetaNetX MNXR97784

112. D-serine transport in via proton symport (periplasm) (DSERt2pp)
   H+ [periplasm] + D-Serine [periplasm] → H+ [cytosol] + D-Serine [cytosol]
   Genes: k141_267_72 or k141_322_32
   MetaNetX MNXR97798

113. Deoxyuridine transport in via proton symport (periplasm) (DURIt2pp)
   Deoxyuridine [periplasm] + H+ [periplasm] → Deoxyuridine [cytosol] + H+ [cytosol]
   Genes: k141_406_128 or k141_695_4
   Rhea 29967, 29968; MetaNetX MNXR97820

114. 1-deoxy-d-xyluose transport (DXYLUDtpp)
   1-deoxy-D-xylulose [periplasm] + H+ [periplasm] → 1-deoxy-D-xylulose [cytosol] + H+ [cytosol]
   MetaNetX MNXR97834

115. D-lactate transport via proton symport (periplasm) (D_LACt2pp)
   H+ [periplasm] + D-Lactate [periplasm] → H+ [cytosol] + D-Lactate [cytosol]
   Genes: k141_378_290 or k141_559_58
   MetaNetX MNXR97838

116. Ethanolamine transport in via proton symport (ETHAt2pp)
   Ethanolamine [periplasm] + H+ [periplasm] → Ethanolamine [cytosol] + H+ [cytosol]
   Genes: k141_406_171 or k141_750_4
   MetaNetX MNXR97975

117. Ethanesulfonate transport via ABC system (periplasm) (ETHSO3abcpp)
   ATP [cytosol] + Ethanesulfonate [periplasm] + H2O [cytosol] → ADP [cytosol] + Ethanesulfonate [cytosol] + H+ [cytosol] + Phosphate [cytosol]
   Genes: k141_241_6 or k141_78_91 or (k141_241_6 and k141_78_93) or (k141_78_91 and k141_78_94) or (k141_241_5 and k141_241_6 and k141_241_7) or (k141_78_91 and k141_78_93 and k141_78_94)
   MetaNetX MNXR97977

118. Ethanol reversible transport via diffusion (periplasm) (ETOHtrpp)
   Ethanol [periplasm] ⇌ Ethanol [cytosol]
   Genes: none (spontaneous)
   Rhea 35267, 35268; MetaNetX MNXR97980

119. Fructose-6-phosphate transport via phosphate antiport (periplasm) (F6Pt6_2pp)
   D-Fructose 6-phosphate [periplasm] + 2 Phosphate [cytosol] → D-Fructose 6-phosphate [cytosol] + 2 Phosphate [periplasm]
   Genes: k141_299_8
   MetaNetX MNXR99079

120. Fatty-acid--CoA ligase (isobutanoate transport via vectoral Co-A coupling) (FACOAL40It2pp)
   ATP [cytosol] + CoA [cytosol] + H+ [periplasm] + Isobutyrate [periplasm] → AMP [cytosol] + H+ [cytosol] + Isobutyryl-CoA [cytosol] + Diphosphate [cytosol]
   Genes: k141_120_99
   MetaNetX MNXR99199

121. Fatty-acid--CoA ligase (butanoate transport via vectoral Co-A coupling) (FACOAL40t2pp)
   ATP [cytosol] + Butyrate (n-C4:0) [periplasm] + CoA [cytosol] + H+ [periplasm] → AMP [cytosol] + Butanoyl-CoA [cytosol] + H+ [cytosol] + Diphosphate [cytosol]
   Genes: k141_120_99
   MetaNetX MNXR99201

122. Fatty-acid--CoA ligase (isovalerate transport via vectoral Co-A coupling) (FACOAL50It2pp)
   3-Methylbutanoic acid [periplasm] + ATP [cytosol] + CoA [cytosol] + H+ [periplasm] → AMP [cytosol] + H+ [cytosol] + Isovaleryl-CoA [cytosol] + Diphosphate [cytosol]
   Genes: k141_120_99
   MetaNetX MNXR99202

123. Fatty-acid--CoA ligase (pentanoate / valerate transport via vectoral Co-A coupling) (FACOAL50t2pp)
   ATP [cytosol] + CoA [cytosol] + H+ [periplasm] + Pentanoate [periplasm] → AMP [cytosol] + H+ [cytosol] + Diphosphate [cytosol] + Pentanoyl-CoA [cytosol]
   Genes: k141_120_99 or k141_363_13 or k141_554_95
   MetaNetX MNXR99203

124. FAD transporter, periplasm (FADt)
   FAD [cytosol] → FAD [periplasm]
   Genes: k141_83_78

125. Formaldehyde transport via diffusion (periplasm) (FALDtpp)
   Formaldehyde [periplasm] ⇌ Formaldehyde [cytosol]
   Genes: none (spontaneous)
   MetaNetX MNXR99238

126. Iron (III) transport via ABC system (GTP) (periplasm) (FE3Gabcpp)
   Iron (Fe3+) [periplasm] + GTP [cytosol] + H2O [cytosol] → Iron (Fe3+) [cytosol] + GDP [cytosol] + H+ [cytosol] + Phosphate [cytosol]
   Genes: k141_230_66
   MetaNetX MNXR99513

127. Enterochelin transport2 via ABC system periplasm (FEENTER2tpp)
   ATP [cytosol] + Enterochelin [cytosol] + H2O [cytosol] → ADP [cytosol] + Enterochelin [periplasm] + H+ [cytosol] + Phosphate [cytosol]
   Genes: k141_393_19 or k141_573_61
   MetaNetX MNXR99542

128. Enterochelin transport (secretion) (FEENTERtpp)
   Enterochelin [cytosol] + H+ [periplasm] → Enterochelin [periplasm] + H+ [cytosol]
   Genes: k141_591_89
   Rhea 29435, 29436; MetaNetX MNXR99550

129. FMN transporter, periplasm (FMNt)
   FMN C17H19N4O9P [cytosol] → FMN C17H19N4O9P [periplasm]
   Genes: k141_83_78

130. Formamide transport (FOAMtrpp)
   Formamide [cytosol] ⇌ Formamide [periplasm]
   MetaNetX MNXR99611

131. D-fructuronate transport via proton symport, reversible (periplasm) (FRUURt2rpp)
   D-Fructuronate [periplasm] + H+ [periplasm] → D-Fructuronate [cytosol] + H+ [cytosol]
   Genes: k141_267_142
   Rhea 28871, 28872; MetaNetX MNXR99658

132. L-fucose transport via proton symport (periplasm) (FUCtpp)
   L-Fucose [periplasm] + H+ [periplasm] → L-Fucose [cytosol] + H+ [cytosol]
   Genes: k141_86_143
   MetaNetX MNXR99703

133. Fumarate transport via proton symport (2 H) (periplasm) (FUMt2_2pp)
   Fumarate [periplasm] + 2 H+ [periplasm] → Fumarate [cytosol] + 2 H+ [cytosol]
   Genes: k141_680_12
   Rhea 29331, 29332; MetaNetX MNXR99711

134. Fumarate transport via proton symport (3 H) (periplasm) (FUMt2_3pp)
   Fumarate [periplasm] + 3 H+ [periplasm] → Fumarate [cytosol] + 3 H+ [cytosol]
   Genes: k141_257_12 or k141_267_5 or k141_409_19 or k141_591_60
   MetaNetX MNXR99712

135. Sn-glycerol-3-phosphocholine transport via ABC system (periplasm) (G3PCabcpp)
   ATP [cytosol] + Sn-Glycero-3-phosphocholine [periplasm] + H2O [cytosol] → ADP [cytosol] + Sn-Glycero-3-phosphocholine [cytosol] + H+ [cytosol] + Phosphate [cytosol]
   Genes: k141_230_113 and k141_230_114 and k141_230_115 and k141_230_116
   MetaNetX MNXR99873

136. Sn-glycerol-3-phosphoethanolamine transport via ABC system (periplasm) (G3PEabcpp)
   ATP [cytosol] + Sn-Glycero-3-phosphoethanolamine [periplasm] + H2O [cytosol] → ADP [cytosol] + Sn-Glycero-3-phosphoethanolamine [cytosol] + H+ [cytosol] + Phosphate [cytosol]
   Genes: k141_230_113 and k141_230_114 and k141_230_115 and k141_230_116
   MetaNetX MNXR99883

137. Sn-glycerol-3-phosphoglycerol transport via ABC system (periplasm) (G3PGabcpp)
   ATP [cytosol] + Glycerophosphoglycerol [periplasm] + H2O [cytosol] → ADP [cytosol] + Glycerophosphoglycerol [cytosol] + H+ [cytosol] + Phosphate [cytosol]
   Genes: k141_230_113 and k141_230_114 and k141_230_115 and k141_230_116
   MetaNetX MNXR99885

138. Sn-glycerol-3-phosphoethanolamine transport via ABC system (periplasm) (G3PIabcpp)
   ATP [cytosol] + Sn-Glycero-3-phospho-1-inositol [periplasm] + H2O [cytosol] → ADP [cytosol] + Sn-Glycero-3-phospho-1-inositol [cytosol] + H+ [cytosol] + Phosphate [cytosol]
   Genes: k141_230_113 and k141_230_114 and k141_230_115 and k141_230_116
   MetaNetX MNXR99887

139. Sn-glycerol-3-phosphoserine transport via ABC system (periplasm) (G3PSabcpp)
   ATP [cytosol] + Glycerophosphoserine [periplasm] + H2O [cytosol] → ADP [cytosol] + Glycerophosphoserine [cytosol] + H+ [cytosol] + Phosphate [cytosol]
   Genes: k141_230_113 and k141_230_114 and k141_230_115 and k141_230_116
   MetaNetX MNXR99892

140. Glucose-6-phosphate transport via phosphate antiport (periplasm) (G6Pt6_2pp)
   D-Glucose 6-phosphate [periplasm] + 2 Phosphate [cytosol] → D-Glucose 6-phosphate [cytosol] + 2 Phosphate [periplasm]
   Genes: k141_299_8
   MetaNetX MNXR99913

141. L-galactonate transport via proton symport (periplasm) (GALCTNLt2pp)
   L-Galactonate [periplasm] + H+ [periplasm] → L-Galactonate [cytosol] + H+ [cytosol]
   Genes: k141_267_187
   Rhea 28823, 28824; MetaNetX MNXR99958

142. D-galactonate transport via proton symport (periplasm) (GALCTNt2pp)
   D-Galactonate [periplasm] + H+ [periplasm] → D-Galactonate [cytosol] + H+ [cytosol]
   Genes: k141_299_34
   Rhea 29835, 29836; MetaNetX MNXR99960

143. D-galactarte transport via proton symport, reversible (periplasm) (GALCTt2rpp)
   D-Galactarate [periplasm] + H+ [periplasm] → D-Galactarate [cytosol] + H+ [cytosol]
   Genes: k141_299_34 or k141_378_133 or k141_45_5 or k141_86_131
   MetaNetX MNXR99962

144. D-galacturonate transport via proton symport, reversible (periplasm) (GALURt2rpp)
   D-Galacturonate [periplasm] + H+ [periplasm] → D-Galacturonate [cytosol] + H+ [cytosol]
   Genes: k141_378_168 or (k141_695_13 and k141_695_15)
   MetaNetX MNXR100020

145. D-galactose transport via ABC system (periplasm) (GALabcpp), EC 3.6.3.17
   ATP [cytosol] + D-Galactose [periplasm] + H2O [cytosol] → ADP [cytosol] + D-Galactose [cytosol] + H+ [cytosol] + Phosphate [cytosol]
   Genes: (k141_267_90 and k141_267_92 and k141_267_93) or (k141_475_100 and k141_475_101 and k141_475_99) or (k141_267_90 and k141_267_91 and k141_267_92 and k141_267_93)
   MetaNetX MNXR100023

146. D-galactose transport in via proton symport (periplasm) (GALt2pp)
   D-Galactose [periplasm] + H+ [periplasm] → D-Galactose [cytosol] + H+ [cytosol]
   Genes: k141_695_28
   Rhea 29019, 29020; MetaNetX MNXR100026

147. D-Glucosamine 6-phosphate transport via phosphate antiport (periplasm) (GAM6Pt6_2pp)
   D-Glucosamine 6-phosphate [periplasm] + 2 Phosphate [cytosol] → D-Glucosamine 6-phosphate [cytosol] + 2 Phosphate [periplasm]
   Genes: k141_299_8
   MetaNetX MNXR100032

148. D-gluconate transport via proton symport, reversible (periplasm) (GLCNt2rpp)
   D-Gluconate [periplasm] + H+ [periplasm] → D-Gluconate [cytosol] + H+ [cytosol]
   Genes: k141_230_100 or k141_230_73 or k141_267_142
   Rhea 28831, 28832; MetaNetX MNXR100209

149. D-glucarate transport via proton symport, reversible (periplasm) (GLCRt2rpp)
   D-Glucarate [periplasm] + H+ [periplasm] → D-Glucarate [cytosol] + H+ [cytosol]
   Genes: k141_299_34 or k141_378_133 or k141_45_5 or k141_86_131
   MetaNetX MNXR100221